Pathway: Biosynthesis of various antibiotics - Staphylococcus aureus subsp. aureus COL (MRSA)
KEGG pathway sac00998
Organism: Staphylococcus aureus subsp. aureus COL (MRSA) (Prokaryotes > Bacteria > Bacilli > Staphylococcus)
Projected from a reference pathway through KEGG orthologs, so not all of it need apply to this organism.
Class: Metabolism > Biosynthesis of other secondary metabolites

Reactions:
  Anthraniloyl-CoA => 2-Methylquinolin-4-ol. Anthraniloyl-CoA + 2 Malonyl-CoA <=> 2-Methylquinolin-4-ol + 3 CO2 + 3 CoA (R12049, EC 2.3.1.-). Catalysed by acyl carrier protein: acpP (SACOL1247).
  O-Phospho-L-serine => N-[(2S)-2-Amino-2-carboxyethyl]-L-glutamate. O-Phospho-L-serine + L-Glutamate <=> N-[(2S)-2-Amino-2-carboxyethyl]-L-glutamate + Orthophosphate (R11705, EC 2.5.1.140). Catalysed by N-(2-amino-2-carboxyethyl)-L-glutamate synthase: SACOL0100.
  N-[(2S)-2-Amino-2-carboxyethyl]-L-glutamate => L-2,3-Diaminopropanoate. N-[(2S)-2-Amino-2-carboxyethyl]-L-glutamate + NAD+ + H2O <=> 2-Oxoglutarate + L-2,3-Diaminopropanoate + NADH + H+ (R11655, EC 1.5.1.51). Catalysed by N-[(2S)-2-amino-2-carboxyethyl]-L-glutamate dehydrogenase: SACOL0101.
